One subsystem of 143387.63 (emmamglass/PATHGENN), a genome-scale metabolic model of Fusobacterium necrophorum subsp. funduliforme: 7 reactions and 8 genes.
The model file names no subsystems; reactions are grouped by the subsystem or pathway that their identifiers have in BiGG, VMH, KEGG or MetaCyc, so a group may be only a fragment of its pathway.
The model names genes by KEGG entries, such as psel:GM415_12865. These are probably homologs, not this organism's own genes.

1. Formate dehydrogenase (NADP+), EC 1.17.1.10, 1.2.1.43
   NADP + Formate => NADPH + CO2  (cytosol)
   Genes: psel:GM415_12865

2. Fructose-Bisphosphate Aldolase, Putative, EC 4.1.2.13
   Glyceraldehyde3-phosphate + Glycerone-phosphate <=> D-fructose-1,6-bisphosphate  (cytosol)
   Genes: fnf:BSQ88_07650

3. Fructose-1,6-Bisphosphatase, Putative / D-Fructose-1,6-Bisphosphate 1-Phosphohydrolase, Putative / Fbpase, Putative, EC 3.1.3.11
   D-fructose-1,6-bisphosphate + H2O <=> D-fructose-6-phosphate + Phosphate  (cytosol)
   Genes: fnf:BSQ88_06810 or fnf:BSQ88_06605

4. Phosphofructokinase, EC 2.7.1.11
   ATP + D-fructose-6-phosphate <=> ADP + H+ + D-fructose-1,6-bisphosphate  (cytosol)
   Genes: fnf:BSQ88_09360

5. (2S)-Lactyl-2-Diphospho-5'-Guanosine:7,8-Didemethyl-8-Hydroxy-5-Deazariboflavin Lactylphosphotransferase, EC 2.7.8.28
   7,8-didemethyl-8-hydroxy-5-deazariboflavin + lactyl-(2)-diphospho-(5')-guanosine => 10-[(2S,3S,4R)-5-{[(1S)-1-carboxylatoethyl phosphonato]oxy}-2,3,4-trihydroxypentyl]-8-hydroxy- 2,4-dioxo-2H,3H,4H,10H-pyrimido[4,5-b]quinolin-3-ide + H+ + GMP  (cytosol)
   Genes: mka:MK1489

6. (R)-2-phospho-3-sulfolactate phosphohydrolase, EC 3.1.3.71
   (2R)-Phosphosulfolactate + H2O => (2R)-3-Sulfolactate + Phosphate  (cytosol)
   Genes: fnf:BSQ88_04135

7. 5,10-methylenetetrahydromethanopterin:glycine hydroxymethyltransferase, EC 2.1.2.-, 2.1.2.1
   H4MPT + L-Serine <=> 5,10-Methylenetetrahydromethanopterin + H2O + Glycine  (cytosol)
   Genes: fnf:BSQ88_04915

Genes: psel:GM415_12865, fnf:BSQ88_06810, fnf:BSQ88_06605, fnf:BSQ88_07650, mka:MK1489, fnf:BSQ88_09360, fnf:BSQ88_04135, fnf:BSQ88_04915

Subsystem: Methane metabolism